De Novo Triacylglycerol Biosynthesis TG(20:3(5Z,8Z,11Z)/16:1(9Z)/20:2(11Z,14Z)) (PW142941)

Organism: Mus musculus
Category: Metabolic
Propagated by homology from PW035766

Summary:
A triglyceride (TG, triacylglycerol, TAG, or triacylglyceride) is an ester derived from glycerol and three fatty acids. Triglycerides are the main constituents of body fat in humans and other animals, as well as vegetable fat. They are also present in the blood to enable the bidirectional transference of adipose fat and blood glucose from the liver, and are a major component of human skin oils. (Wikipedia) De novo biosynthesis of triglycerides is also known as the phosphatidic acid pathway, and it is mainly associated with the liver and adipose tissue. All membrane-localized enzymes are coloured dark green in the image. First, dihydroxyacetone phosphate (or glycerone phosphate) from glycolysis is used by the cytosolic enzyme glycerol-3-phosphate dehydrogenase [NAD(+)] to synthesize sn-glycerol 3-phosphate. Second, the mitochondrial outer membrane enzyme glycerol-3-phosphate acyltransferase esterifies an acyl-group to the sn-1 position of sn-glycerol 3-phosphate to form 1-acyl-sn-glycerol 3-phosphate (lysophosphatidic acid or LPA). The next three steps are localized to the endoplasmic reticulum membrane. The enzyme 1-acyl-sn-glycerol-3-phosphate acyltransferase converts LPA into phosphatidic acid (1,2-diacyl-sn-glycerol 3-phosphate) by esterifying an acyl-group to the sn-2 position of the glycerol backbone. Next, magnesium-dependent phosphatidate phosphatase catalyzes the conversion of phosphatidic acid into diacylglycerol. Last, the enzyme diacylglycerol O-acyltransferase synthesizes triacylglycerol from diacylglycerol and a fatty acyl-CoA.

Reactions among these elements:
1. Dihydroxyacetone phosphate + NADH => Glycerol 3-phosphate + NAD; catalysed by Glycerol-3-phosphate dehydrogenase [NAD(+)], cytoplasmic (Gpd1)
2. Meadoyl-CoA + Glycerol 3-phosphate => Coenzyme A + LysoPA(20:3(5Z,8Z,11Z)/0:0); catalysed by Glycerol-3-phosphate acyltransferase (Gpam)
3. LysoPA(20:3(5Z,8Z,11Z)/0:0) + Palmitoleyl-CoA => Coenzyme A + PA(20:3(5Z,8Z,11Z)/16:1(9Z)); catalysed by 1-Acyl-sn-glycerol-3-phosphate acyltransferase
4. PA(20:3(5Z,8Z,11Z)/16:1(9Z)) + Water => DG(20:3(5Z,8Z,11Z)/16:1(9Z)/0:0) + Phosphate; catalysed by Phosphatidate phosphatase
5. DG(20:3(5Z,8Z,11Z)/16:1(9Z)/0:0) + Eicosadienoyl-CoA => TG(20:3(5Z,8Z,11Z)/16:1(9Z)/20:2(11Z,14Z)) + Coenzyme A; catalysed by Diacylglycerol O-acyltransferase

Proteins:
Glycerol-3-phosphate dehydrogenase [NAD(+)], cytoplasmic (Gpd1, P13707); Glycerol-3-phosphate dehydrogenase [NAD(+)], cytoplasmic (Gpd1, Q5DTS5); Glycerol-3-phosphate acyltransferase; 1-acyl-sn-glycerol-3-phosphate acyltransferase

Genes in the diagram:
Gpam, Agpat1, Lpin1, Dgat1

Metabolites:
Coenzyme A; DG(20:3(5Z,8Z,11Z)/16:1(9Z)/0:0); Dihydroxyacetone phosphate; Eicosadienoyl-CoA; Glycerol 3-phosphate; Hydrogen Ion; LysoPA(20:3(5Z,8Z,11Z)/0:0); Meadoyl-CoA; NAD; NADH; PA(20:3(5Z,8Z,11Z)/16:1(9Z)); Palmitoleyl-CoA; Phosphate; TG(20:3(5Z,8Z,11Z)/16:1(9Z)/20:2(11Z,14Z)); Water